AGORA2 Helicobacter pylori UM299: Vitamin B12 metabolism
Organism: Helicobacter pylori UM299
10 reactions and 1 gene.
Reactions are grouped by the subsystem they have in other AGORA2 strains.

1. Cobinamide adenyltransferase, EC 2.5.1.17
   ATP + Cobinamide + H+ <=> Adenosyl cobinamide + triphosphate(5-)  (cytoplasm)
   MetaNetX MNXR81868

2. Adenosyl cobinamide kinase, EC 2.7.1.156
   Adenosyl cobinamide + ATP => Adenosyl cobinamide phosphate + ADP + H+  (cytoplasm)
   MetaNetX MNXR81559

3. Adenosyl cobinamide phosphate guanyltransferase, EC 2.7.1.156
   Adenosyl cobinamide phosphate + GTP + H+ => Adenosine-GDP-cobinamide + Diphosphate  (cytoplasm)
   MetaNetX MNXR356

4. Adenosylcobalamin 5-phosphate synthase, EC 3.1.3.73
   Adenosine-GDP-cobinamide + N1-(alpha-D-ribosyl)-5,6-dimethylbenzimidazole => Adenosylcobalamin + GMP + H+  (cytoplasm)
   MetaNetX MNXR81563

5. Oxygen Independent coproporphyrinogen-III oxidase, EC 1.3.99.22
   2 S-Adenosyl-L-methionine + Coproporphyrinogen III => 2 CO2 + 2 5-Deoxyadenosine + 2 L-methionine + Protoporphyrinogen IX  (cytoplasm)
   Genes: K749_RS07090
   MetaNetX MNXR1273

6. protoporphyrinogen oxidase (anaerobic), EC 1.3.3.4
   3 Fumarate + Protoporphyrinogen IX => Protoporphyrin + 3 Succinate  (cytoplasm)
   MetaNetX MNXR69778

7. alpha-ribazole 5-phosphate phosphatase, EC 3.1.3.-
   N1-(5-Phospho-alpha-D-ribosyl)-5,6-dimethylbenzimidazole + H2O => phosphate + N1-(alpha-D-ribosyl)-5,6-dimethylbenzimidazole  (cytoplasm)
   MetaNetX MNXR4671

8. uroporphyrinogen methyltransferase, EC 2.1.1.107
   2 S-Adenosyl-L-methionine + Uroporphyrinogen III => 2 S-Adenosyl-L-homocysteine + dihydrosirohydrochlorin + H+  (cytoplasm)
   MetaNetX MNXR5286

9. sirohydrochlorin dehydrogenase (NAD), EC 1.3.1.76, 2.1.1.107
   dihydrosirohydrochlorin + NAD+ => H+ + NADH + sirohydrochlorin  (cytoplasm)
   MetaNetX MNXR69898

10. sirohydrochlorin ferrochelatase, EC 2.1.1.107, 1.3.1.76, 4.99.1.4
   Fe2+ + sirohydrochlorin => 3 H+ + Siroheme  (cytoplasm)
   MetaNetX MNXR69900